Model Exported from COBRA Toolbox (linnsandvik/Supplementary-data-Master-thesis): Membrane Transport (part 3 of 7)
Organism: Bacillus subtilis subsp. subtilis str. 168
1742 reactions and 1146 genes.

453. 3-Phospho-D-glycerate transport in/out via proton symport (rxn05479)
   C00080 [extracellular] + C00197 [extracellular] <=> C00080 [cytoplasm] + C00197 [cytoplasm]

454. L-Arabitol:NAD+ 1-oxidoreductase (R01758)
   C00003 + C00532 <=> C00080 + C00004 + C00259  (cytoplasm)

455. L-Homoserine:NADP+ oxidoreductase (R01775)
   C00006 + C00263 <=> C00080 + C00005 + C00441  (cytoplasm)
   Genes: hom [BSU32260]

456. NADPH:6,7-dihydropteridine oxidoreductase (R01794)
   C00080 + C00005 + C00268 <=> C00006 + C00272  (cytoplasm)
   Genes: ydgI [BSU05660] or hypO [BSU07830] or ydfN [BSU05480] or noxC [BSU19550]

457. Isocitrate:NADP+ oxidoreductase (decarboxylating) (R01899)
   C00006 + C00311 <=> C00080 + C00005 + C05379  (cytoplasm)
   Genes: icd [BSU29130]

458. inosine:orthophosphate ribosyltransferase (R01863)
   C00009 + C00080 + C00294 <=> C00620 + C00262  (cytoplasm)
   Genes: pupG [BSU23490] or deoD [BSU19630]

459. Hypoxanthine ion-coupled transport (rxn05201)
   C00080 [extracellular] + C00262 [extracellular] <=> C00080 [cytoplasm] + C00262 [cytoplasm]
   Genes: pbuO [BSU29990] or pbuG [BSU06370] or (pucJ [BSU32430] and pucK [BSU32440]) or pbuX [BSU22060] or ywdJ [BSU37940]

460. Uridine:orthophosphate ribosyltransferase (R01876)
   C00009 + C00080 + C00299 <=> C00106 + C00620  (cytoplasm)
   Genes: pdp [BSU39400]

461. Uracil ion-coupled transport (rxn05197), EC 2.A.40.-.-
   C00080 [extracellular] + C00106 [extracellular] <=> C00080 [cytoplasm] + C00106 [cytoplasm]
   Genes: pyrP [BSU15480] or pucI [BSU36470] or pbuG [BSU06370] or pbuO [BSU29990]

462. (S)-Dihydroorotate amidohydrolase (R01993)
   C00001 + C00337 <=> C00080 + C00438  (cytoplasm)
   Genes: pyrC [BSU15500]

463. TRDR (R02016)
   C00080 + C00005 + C00343 <=> C00006 + C00342  (cytoplasm)
   Genes: (trxB [BSU34790] and trxBB [BSU32110]) or (ffoR [BSU03270] and trxBB [BSU32110])

464. p-Cumic alcohol:NADP+ oxidoreductase (R02566)
   C00001 + C00006 + C00576 <=> 2 C00080 + C00005 + C00719  (cytoplasm)
   Genes: gbsA [BSU31060]

465. p-cumic alcohol:NAD+ oxidoreductase (R02565)
   C00001 + C00003 + C00576 <=> 2 C00080 + C00004 + C00719  (cytoplasm)
   Genes: gbsA [BSU31060]

466. betaine (glycine betaine) transport in/out via proton symport (rxn05579), EC 2.A.1.6.-
   C00080 [extracellular] + C00719 [extracellular] <=> C00080 [cytoplasm] + C00719 [cytoplasm]
   Genes: opuD [BSU30070]

467. xanthine:NAD+ oxidoreductase (R02103)
   C00001 + C00003 + C00385 <=> C00080 + C00004 + C00366  (cytoplasm)
   Genes: pucE [BSU32470] and pucD [BSU32480] and pucC [BSU32490] and pucA [BSU32510] and pucB [BSU32500]

468. Thiamin hydrolase (R02133)
   C00001 + C00378 <=> C00080 + C01279 + C04294  (cytoplasm)
   Genes: tenA [BSU11650]

469. ATP:4-methyl-5-(2-hydroxyethyl)-thiazole 2-phosphotransferase (R04448)
   C00002 + C04294 => C00008 + C04327  (cytoplasm)
   Genes: thiM [BSU38300]

470. guanosine:orthophosphate ribosyltransferase (R02147)
   C00009 + C00080 + C00387 <=> C00620 + C00242  (cytoplasm)
   Genes: pupG [BSU23490] or deoD [BSU19630]

471. GMP:pyrophosphate phosphoribosyltransferase (R01229)
   C00119 + C00242 => C00013 + C00144  (cytoplasm)
   Genes: hprT [BSU00680]

472. Guanosine 5'-monophosphate phosphohydrolase (R01227)
   C00001 + C00144 => C00009 + C00080 + C00387  (cytoplasm)
   Genes: yfkN [BSU07840] or pynN [BSU07330]

473. Guanosine ion-coupled transport (rxn05204)
   C00080 [extracellular] + C00387 [extracellular] <=> C00080 [cytoplasm] + C00387 [cytoplasm]
   Genes: yxlA [BSU38710] or pucI [BSU36470]

474. quercetin:oxygen 2,3-oxidoreductase (decyclizing) (R02156)
   C00080 + C00007 + C00389 <=> C00237 + C04524  (cytoplasm)
   Genes: qdoI [BSU39980]

475. 1,2-dihydroxy-5-(methylthio)pent-1-en-3-one:oxygen oxidoreductase (R07363)
   C00007 + C15606 <=> C00058 + C00237 + C08276  (cytoplasm)
   Genes: mtnD [BSU13620]

476. formate transport in via proton symport (rxn05559)
   C00058 [extracellular] + C00080 [extracellular] <=> C00080 [cytoplasm] + C00058 [cytoplasm]
   Genes: yrhG [BSU27200] or nirC [BSU38060]

477. 5-Dehydro-4-deoxy-D-glucarate hydro-lyase (decarboxylating) (R02279)
   C00080 + C00679 => C00001 + C00011 + C00433  (cytoplasm)
   Genes: kdgD [BSU02460]

478. L-Serine hydro-lyase (adding indoleglycerol-phosphate) (R00674)
   C00065 + C00463 <=> C00001 + C00078  (cytoplasm)
   Genes: trpA [BSU22630] and trpB [BSU22640]

479. Ethanolamine-phosphate phospho-lyase (deaminating) (R00748)
   C00001 + C00346 => C00009 + C00080 + C00014 + C00084  (cytoplasm)

480. Cytidine:orthophosphate alpha-D-ribosyltransferase (R02296)
   C00009 + C00080 + C00475 <=> C00620 + C00380  (cytoplasm)
   Genes: pdp [BSU39400]

481. cytosine transport in via proton symport (rxn05527)
   C00080 [extracellular] + C00380 [extracellular] <=> C00080 [cytoplasm] + C00380 [cytoplasm]
   Genes: yxlA [BSU38710] or pucI [BSU36470]

482. Xanthosine:orthophosphate ribosyltransferase (R02297)
   C00009 + C00080 + C01762 <=> C00620 + C00385  (cytoplasm)
   Genes: pupG [BSU23490] or deoD [BSU19630]

483. XMP:pyrophosphate phosphoribosyltransferase (R02142)
   C00119 + C00385 => C00013 + C00655  (cytoplasm)
   Genes: hprT [BSU00680] or xpt [BSU22070]

484. isotetradecanoyl-phosphatidate cytidylyltransferase (rxn10222), EC 2.7.7.41
   C00063 + cpd15679 <=> C00013 + cpd15685  (cytoplasm)
   Genes: cdsA [BSU16540]

485. isotetradecanoyl-CDPdiacylglycerol-serine O-phosphatidyltransferase (rxn10228), EC 2.7.8.8
   C00065 + cpd15685 => C00080 + C00055 + cpd15691  (cytoplasm)
   Genes: pssA [BSU02270]

486. D-Mannonate:NAD+ 5-oxidoreductase (R02454)
   C00003 + C00514 <=> C00080 + C00004 + C00905  (cytoplasm)
   Genes: uxuB [BSU12350]

487. D-Glucuronate ketol-isomerase (R01482)
   C00191 <=> C00905  (cytoplasm)
   Genes: uxaC [BSU12300]

488. Deoxycytidine aminohydrolase (R02485)
   C00001 + C00080 + C00881 => C00014 + C00526  (cytoplasm)
   Genes: cdd [BSU25300]

489. ATP:deoxyuridine 5'-phosphotransferase (R02099)
   C00002 + C00526 => C00008 + C00365  (cytoplasm)
   Genes: tdk [BSU37060]

490. ATP:dTMP phosphotransferase (R02098)
   C00002 + C00365 => C00008 + C01346  (cytoplasm)
   Genes: tmk [BSU00280]

491. ATP:nucleoside-diphosphate phosphatransferase (R02331)
   C00002 + C01346 => C00008 + C00460  (cytoplasm)
   Genes: ndk [BSU22730]

492. dUTP nucleotidohydrolase (R02100)
   C00001 + C00460 => C00013 + C00365  (cytoplasm)
   Genes: dutA [BSU17660] or dutB [BSU20020]

493. isopentadecanoyl-phosphatidate cytidylyltransferase (rxn10223), EC 2.7.7.41
   C00063 + cpd15680 <=> C00013 + cpd15686  (cytoplasm)
   Genes: cdsA [BSU16540]

494. isopentadecanoyl-CDPdiacylglycerol-serine O-phosphatidyltransferase (rxn10229), EC 2.7.8.8
   C00065 + cpd15686 => C00080 + C00055 + cpd15692  (cytoplasm)
   Genes: pssA [BSU02270]

495. Trimetaphosphate hydrolase (R02504)
   C00001 + C02466 <=> C00080 + C00536  (cytoplasm)

496. 2-phenylacetamide amidohydrolase (R02540)
   C00001 + C00080 + C02505 <=> C00014 + C07086  (cytoplasm)
   Genes: mtnU [BSU13570]

497. Ureidoglycine aminohydrolase (R05554)
   C00001 + C02091 <=> C00014 + C00603  (cytoplasm)
   Genes: pucF [BSU32530]

498. Ammonia transport via diffusion (rxn05466)
   C00014 [extracellular] <=> C00014 [cytoplasm]
   Genes: amtB [BSU36510]

499. meso-Tartaric acid:NAD+ oxidoreductase (R02545)
   C00003 + C00552 <=> C00080 + C00004 + C03459  (cytoplasm)
   Genes: ycsA [BSU04000]

500. tartrate dehydrogenase (R06180)
   C00003 + C00898 <=> C00080 + C00004 + C03459  (cytoplasm)
   Genes: ycsA [BSU04000]

501. 4-aminobutanal:NAD+ 1-oxidoreductase (R02549)
   C00001 + C00003 + C00555 <=> 2 C00080 + C00004 + C00334  (cytoplasm)
   Genes: vdhT [BSU07350] or ywdH [BSU37960] or aldX [BSU39860] or aldY [BSU38830] or dhaS [BSU19310]

502. 4-Aminobutanoate:2-oxoglutarate aminotransferase (R01648)
   C00026 + C00334 <=> C00025 + C00232  (cytoplasm)
   Genes: gabT [BSU03900]

503. L-Phenylalanine:2-oxoglutarate aminotransferase (R00694)
   C00026 + C00079 <=> C00025 + C00166  (cytoplasm)
   Genes: hisC [BSU22620] or yhdR [BSU09570]

504. L-Tyrosine:2-oxoglutarate aminotransferase (R00734)
   C00026 + C00082 <=> C00025 + C01179  (cytoplasm)
   Genes: hisC [BSU22620] or yhdR [BSU09570]

505. Tetrahydrofolate:L-glutamate gamma-ligase (ADP-forming) (R00942)
   C00025 + C00002 + C00101 => C00009 + C00080 + C00008 + C09332  (cytoplasm)
   Genes: folC [BSU28080]

506. D-Altronate:NAD+ 3-oxidoreductase (R02555)
   C00003 + C00817 <=> C00080 + C00004 + C00558  (cytoplasm)
   Genes: uxaB [BSU12380]

507. D-Galacturonate ketol-isomerase (R01983)
   C00333 <=> C00558  (cytoplasm)
   Genes: uxaC [BSU12300]

508. ATP:N-acetyl-L-glutamate 5-phosphotransferase (R02649)
   C00080 + C00002 + C00624 => C00008 + C04133  (cytoplasm)
   Genes: argB [BSU11210]

509. N-Acetyl-L-glutamate-5-semialdehyde:NADP+ 5-oxidoreductase (R03443)
   C00005 + C04133 => C00009 + C00006 + C01250  (cytoplasm)
   Genes: argC [BSU11190]

510. dTDP-6-deoxy-L-mannose:NADP+ 4-oxidoreductase (R02777)
   C00006 + C03319 <=> C00080 + C00005 + C00688  (cytoplasm)
   Genes: spsK [BSU37820]

511. 4-hydroxyphenylacetate,NADH:oxygen oxidoreductase (3-hydroxylating) (R02698)
   C00080 + C00007 + C00004 + C00642 => C00001 + C00003 + C01161  (cytoplasm)
   Genes: yoaI [BSU18620]

512. L-Cysteine L-homocysteine-lyase (deaminating) (R00782)
   C00001 + C00097 => C00014 + C00022 + C00283  (cytoplasm)
   Genes: metC [BSU11880]

513. O3-Acetyl-L-serine acetate-lyase (adding hydrogen sulfide) (R00897)
   C00979 + C00283 => C00080 + C00033 + C00097  (cytoplasm)
   Genes: ytkP [BSU29970] or cysK [BSU00730]

514. N-Acetyl-D-glucosamine-6-phosphate amidohydrolase (R02059)
   C00001 + C00357 <=> C00033 + C00352  (cytoplasm)
   Genes: nagA [BSU35010]

515. N6-Acetyl-LL-2,6-diaminoheptanedioate amidohydrolase (R02733)
   C00001 + C04390 <=> C00033 + C00666  (cytoplasm)
   Genes: dapI [BSU14190]

516. Cephalosporin-C acetylhdrolase (R03062)
   C00001 + C00916 <=> C00080 + C00033 + C03112  (cytoplasm)
   Genes: cah [BSU03180]

517. cysteine synthase (Thiosulfate) (R04859)
   C00979 + C00342 + C00320 <=> C00033 + C00097 + C11481 + C00343  (cytoplasm)
   Genes: cysK [BSU00730] or ytkP [BSU29970]

518. acetate transport in/out via proton symport (rxn05488), EC 2.A.1.13.-
   C00033 [extracellular] + C00080 [extracellular] <=> C00080 [cytoplasm] + C00033 [cytoplasm]

519. D-Mannitol-1-phosphate:NAD+ 5-oxidoreductase (R02703)
   C00003 + C00644 <=> C00080 + C00004 + C05345  (cytoplasm)
   Genes: mtlD [BSU03990]

520. RXN-6182 (R02740)
   C00668 <=> C05345  (cytoplasm)
   Genes: pgi [BSU31350]

521. beta-D-Glucose 6-phosphate ketol-isomerase (R03321)
   C01172 <=> C05345  (cytoplasm)
   Genes: pgi [BSU31350]

522. 6-phosphofructokinase (R04779)
   C00002 + C05345 => C00008 + C05378  (cytoplasm)
   Genes: pfkA [BSU29190]

523. D-fructose 1,6-diphosphatase (R04780)
   C00001 + C05378 => C00009 + C00080 + C05345  (cytoplasm)
   Genes: glpX [BSU37090] or fbp [BSU40190]

524. Fructose-6-phosphate transport via phosphate antiport (rxn05554)
   C05345 [extracellular] + 2 C00009 [cytoplasm] <=> 2 C00009 [extracellular] + C05345 [cytoplasm]

525. Orthophosphate-ABC transport (rxn05145), EC 3.6.3.27, 3.A.1.7.-, 7.3.2.1
   C00009 [extracellular] + C00001 [cytoplasm] + C00002 [cytoplasm] => 2 C00009 [cytoplasm] + C00080 [cytoplasm] + C00008 [cytoplasm]
   Genes: pstBB [BSU24950] and pstBA [BSU24960] and pstA [BSU24970] and pstC [BSU24980] and pstS [BSU24990]

526. alpha,alpha-Trehalose:orthophosphate beta-D-glucosyltransferase (R02727)
   C00009 + C00080 + C01083 <=> C00267 + C00663  (cytoplasm)
   Genes: mdxK [BSU34570]

527. ATP:alpha-D-glucose 6-phosphotransferase (R01786)
   C00267 + C00002 => C00008 + C00668  (cytoplasm)
   Genes: glcK [BSU24850]

528. rxn11511 (R08125)
   C00001 + C16489 <=> C00047 + C00668  (cytoplasm)
   Genes: frlB [BSU32610]

529. Glucose-6-phosphate transport via phosphate antiport (rxn05563)
   C00668 [extracellular] + 2 C00009 [cytoplasm] <=> 2 C00009 [extracellular] + C00668 [cytoplasm]

530. Arbutin 6-phosphate glucohydrolase (rxn08025), EC 3.2.1.86
   C00001 + C06187 <=> C00668 + C00530  (cytoplasm)
   Genes: bglA [BSU40110]

531. hydroquinone transport in/out via proton symport (rxn05678)
   C00080 [extracellular] + C00530 [extracellular] <=> C00080 [cytoplasm] + C00530 [cytoplasm]

532. S-Adenosyl-L-methionine:uroporphyrin-III C-methyltransferase (R02864)
   2 C00080 + C00748 <=> C14818 + C05778  (cytoplasm)
   Genes: sirB [BSU15620]

533. S-Adenosyl-L-methionine:uroporphyrin-III C-methyltransferase (R03947)
   C00003 + C02463 <=> C00080 + C00004 + C05778  (cytoplasm)
   Genes: sirC [BSU15630]

534. S-Adenosylmethioninamine:putrescine 3-aminopropyltransferase (R02869)
   C01137 + C00315 <=> C00080 + C00170 + C00750  (cytoplasm)
   Genes: speE [BSU37500]

535. (R,R)-Butane-2,3-diol:NAD+ oxidoreductase (R02946)
   C00003 + C03044 <=> C00080 + C00004 + C00810  (cytoplasm)
   Genes: bdhA [BSU06240]

536. (R)-Acetoin racemase (R02949)
   C00810 <=> C01769  (cytoplasm)

537. T00003
   C00003 + cpd16500 <=> C00080 + C00004 + C01769  (cytoplasm)

538. 2-Acetolactate carboxy-lyase (R02947)
   C00080 + C00900 => C00011 + C00810  (cytoplasm)
   Genes: alsD [BSU36000]

539. Acetoin dehydrogenase (rxn09953), EC 2.3.1.190
   C00003 + C00010 + C00810 => C00080 + C00004 + C00024 + C00084  (cytoplasm)
   Genes: acoA [BSU08060] and acoB [BSU08070] and acoC [BSU08080] and acoL [BSU08090]

540. serine O-acetyltransferase (R00586)
   C00065 + C00024 => C00010 + C00979  (cytoplasm)
   Genes: cysE [BSU00930]

541. myristoyl-CoA:acetylCoA C-myristoyltransferase (R03991)
   C00024 + C02593 <=> C00010 + C05259  (cytoplasm)
   Genes: fadA [BSU32830] or yhfS [BSU10350] or mmgA [BSU24170]

542. (S)-3-Hydroxyhexadecanoyl-CoA:NAD+ oxidoreductase (R04737)
   C00003 + C05258 <=> C00080 + C00004 + C05259  (cytoplasm)
   Genes: fadN [BSU32840]

543. L-Histidinol:NAD+ oxidoreductase (R03012)
   C00003 + C00860 <=> C00080 + C00004 + C01929  (cytoplasm)
   Genes: hisD [BSU34910]

544. 2,3-Dihydroxy-3-methylbutanoate:NADP+ oxidoreductase (isomerizing) (R03051)
   C00080 + C00005 + C00900 => C00006 + C04039  (cytoplasm)
   Genes: ilvC [BSU28290]

545. (R)-2,3-Dihydroxy-3-methylbutanoate:NADP+ oxidoreductase (R04440)
   C00006 + C04039 <=> C00080 + C00005 + C04181  (cytoplasm)
   Genes: ilvC [BSU28290]

546. UDP-N-acetylmuramate:NADP+ oxidoreductase (R03192)
   C00080 + C00005 + C04631 => C00006 + C01050  (cytoplasm)
   Genes: murB [BSU15230]

547. NADPH:protein-disulfide oxidoreductase (R03914)
   C00006 + C02315 <=> C00080 + C00005 + C02582  (cytoplasm)

548. S-Adenosyl-L-methionine:uroporphyrin-III C-methyltransferase (R03194)
   2 C00019 + C01051 <=> 2 C00080 + 2 C00021 + C02463  (cytoplasm)
   Genes: nasF [BSU03280] or sumT [BSU15610]

549. 4-O-succinyl-L-homoserine:L-cysteine S-(3-amino-3-carboxypropyl)transferase (R03260)
   C00080 + C00042 + C02291 <=> C00097 + C01118  (cytoplasm)
   Genes: metI [BSU11870]

550. L-Cysteine:tRNA(Cys) ligase (AMP-forming) (R03650)
   C00002 + C00097 + C01639 => C00013 + C00020 + C03125  (cytoplasm)
   Genes: cysS [BSU00940]

551. anteisopentadecanoyl-phosphatidate cytidylyltransferase (rxn10224), EC 2.7.7.41
   C00063 + cpd15681 <=> C00013 + cpd15687  (cytoplasm)
   Genes: cdsA [BSU16540]

552. anteisopentadecanoyl-CDPdiacylglycerol-serine O-phosphatidyltransferase (rxn10230), EC 2.7.8.8
   C00065 + cpd15687 => C00080 + C00055 + cpd15693  (cytoplasm)
   Genes: pssA [BSU02270]

553. N-[(R)-4'-Phosphopantothenoyl]-L-cysteine carboxy-lyase (R03269)
   C00080 + C04352 => C00011 + C01134  (cytoplasm)
   Genes: coaBC [BSU15700]

554. 3-Hydroxyphenylacetate,NADH:oxygen oxidoreductase (3-hydroxylating) (R03299)
   C00080 + C00007 + C00004 + C05593 => C00001 + C00003 + C01161  (cytoplasm)
   Genes: yoaI [BSU18620]

555. 2-Methylcitrate oxaloacetate-lyase (R00931)
   C00001 + C00036 + C00100 => C00080 + C00010 + C02225  (cytoplasm)
   Genes: mmgD [BSU24140]

556. 2-Hydroxybutane-1,2,3-tricarboxylate hydro-lyase (R04424)
   C02225 <=> C00001 + C04225  (cytoplasm)
   Genes: mmgE [BSU24130]

557. O-Succinyl-L-homoserine succinate-lyase (adding cysteine) (R00999)
   C00001 + C01118 => C00080 + C00014 + C00042 + C00109  (cytoplasm)
   Genes: metI [BSU11870]

558. rxn00734
   C00009 + 2 C00080 + 0.5 C00007 + C00109 => C00001 + C00011 + C02876  (cytoplasm)

559. L-Cystathionine Lysteine-lyase (deaminating) (R01001)
   C00001 + C02291 => C00014 + C00097 + C00109  (cytoplasm)
   Genes: mccB [BSU27250]

560. L-cysteine:[ThiI] sulfurtransferase (R07460)
   C00097 + C15811 => C00041 + C15812  (cytoplasm)
   Genes: iscSA [BSU27510] or nifS [BSU27880] or iscSB [BSU29590]

561. L-Alanine racemase (R00401)
   C00041 <=> C00133  (cytoplasm)
   Genes: (alrA [BSU04640] and alrB [BSU17640]) or alrA [BSU04640]

562. D-Alanine:2-oxoglutarate aminotransferase (R01148)
   C00026 + C00133 => C00022 + C00217  (cytoplasm)
   Genes: dat [BSU09670]

563. D-glutamate transport in via proton symport (rxn05672)
   C00080 [extracellular] + C00217 [extracellular] <=> C00080 [cytoplasm] + C00217 [cytoplasm]

564. Nicotinate-nucleotide:pyrophosphate phosphoribosyltransferase (R03348)
   2 C00080 + C00119 + C03722 => C00013 + C00011 + C01185  (cytoplasm)
   Genes: nadC [BSU27860]

565. ATP:nicotinamide-nucleotide adenylyltransferase (R03005)
   C00002 + C01185 => C00013 + C00857  (cytoplasm)
   Genes: nadD [BSU25640]

566. isohexadecanoyl-phosphatidate cytidylyltransferase (rxn10225), EC 2.7.7.41
   C00063 + cpd15682 <=> C00013 + cpd15688  (cytoplasm)
   Genes: cdsA [BSU16540]

567. isohexadecanoyl-CDPdiacylglycerol-serine O-phosphatidyltransferase (rxn10231), EC 2.7.8.8
   C00065 + cpd15688 => C00080 + C00055 + cpd15694  (cytoplasm)
   Genes: pssA [BSU02270]

568. Phosphoenolpyruvate:3-phosphoshikimate (R03460)
   C00074 + C03175 <=> C00009 + C00080 + C01269  (cytoplasm)
   Genes: aroA [BSU22600]

569. 5-O-(1-Carboxyvinyl)-3-phosphoshikimate phosphate-lyase (R01714)
   C01269 => C00009 + C00080 + C00251  (cytoplasm)
   Genes: aroF [BSU22710]

570. Chorismate pyruvate-lyase (amino-accepting) (R00986)
   C00064 + C00251 => C00080 + C00022 + C00025 + C00108  (cytoplasm)
   Genes: pabA [BSU00750] and trpE [BSU22680]

571. rxn02527 (R03544)
   C00080 + C00004 + C01412 <=> C00003 + C06142  (cytoplasm)
   Genes: bdhK [BSU31360] and bdhJ [BSU31370]

572. (S)-Malate:NADP+ oxidoreductase(oxaloacetate-decarboxylating) (R00214)
   C00003 + C00149 => C00011 + C00022 + C00004  (cytoplasm)
   Genes: mleA [BSU23550] or maeC [BSU29880] or maeA [BSU37050]

573. NADH:protein-disulfide oxidoreductase (R03913)
   C00003 + C02315 <=> C00080 + C00004 + C02582  (cytoplasm)

574. L-2-amino-3-oxobutanoate decarboxylation (spontaneous) (R03758)
   C00080 + C03508 => C00011 + C01888  (cytoplasm)

575. gamma-Glutamyl-beta-aminopropiononitrile amidohydrolase (R03971)
   C00080 + C00025 + C02512 => C00001 + C00011 + C06114  (cytoplasm)
   Genes: ggt [BSU18410]

576. sn-Glycero-3-phosphocholine glycerophosphohydrolase (R01030)
   C00001 + C00670 <=> C00093 + C00114  (cytoplasm)
   Genes: yhdW [BSU09620] or glpQA [BSU02130] or glpQ [BSU24180]

577. ATP:choline phosphotransferase (R01021)
   C00002 + C00114 => C00008 + C00588  (cytoplasm)

578. Phosphoryl Choline transport in via proton symport (rxn05718)
   C00080 [extracellular] + C00588 [extracellular] <=> C00080 [cytoplasm] + C00588 [cytoplasm]

579. O-Succinylbenzoate:CoA ligase (AMP-forming) (R04030)
   C00080 + C00002 + C00010 + C02730 => C00013 + C00020 + C03160  (cytoplasm)
   Genes: menE [BSU30790]

580. rxn05024 (R07263)
   C00080 + C03160 => C00001 + C15547  (cytoplasm)
   Genes: menB [BSU30800]

581. rxn05023 (R07262)
   C00001 + C15547 => C00080 + C00010 + C03657  (cytoplasm)
   Genes: yugF [BSU31420] or menH [BSU30810]

582. DHNAOT7 (rxn05267)
   C00003 + C04216 + C03657 => C00013 + C00011 + C00004 + C05818  (cytoplasm)
   Genes: menA [BSU38490]

583. AMMQT7 (rxn05266)
   C00005 + C00019 + C05818 => C00006 + C00021 + C00828  (cytoplasm)
   Genes: menG [BSU22750]

584. L-glutamate-semialdehyde: NADP+ (R04109)
   C00080 + C00005 + C02987 <=> C00006 + C03741 + C01641  (cytoplasm)
   Genes: hemA [BSU28170]

585. 2,3,4,5-Tetrahydrodipicolinate:NADP+ oxidoreductase (R04199)
   C00006 + C03972 <=> C00080 + C00005 + C03340  (cytoplasm)
   Genes: dapB [BSU22490]

586. Imidazole acetaldehyde:NAD+ oxidoreductase (R04065)
   C00001 + C00003 + C05130 <=> 2 C00080 + C00004 + C02835  (cytoplasm)
   Genes: vdhT [BSU07350] or ywdH [BSU37960] or aldX [BSU39860] or aldY [BSU38830] or dhaS [BSU19310]

587. 3-Isopropylmalate:NAD+ oxidoreductase (R04426)
   C00003 + C04411 <=> C00080 + C00004 + C04236  (cytoplasm)
   Genes: leuB [BSU28270]

588. Butyryl-[acyl-carrier protein]:malonyl-CoA (R04429)
   C00080 + C00004 + C04246 => C00003 + C05745  (cytoplasm)
   Genes: fabI [BSU11720] or yrpB [BSU26800]

589. butyryl-[acyl-carrier protein]:malonyl-[acyl-carrier-protein] (R04952)
   C00080 + C01209 + C05745 => C00011 + C00229 + C05746  (cytoplasm)
   Genes: (fabHA [BSU11330] and fabF [BSU11340]) or (fabHB [BSU10170] and fabF [BSU11340])

590. (3R)-3-Hydroxyhexanoyl-[acyl-carrier-protein]:NADP+ oxidoreductase (R04953)
   C00006 + C05747 <=> C00080 + C00005 + C05746  (cytoplasm)
   Genes: fabG [BSU15910] or efpI [BSU16870] or ytkK [BSU29420]

591. Butyryl-[acyl-carrier protein]:malonyl-CoA (R04430)
   C00080 + C00005 + C04246 => C00006 + C05745  (cytoplasm)
   Genes: fabL [BSU08650]

592. (3R)-3-Hydroxydecanoyl-[acyl-carrier-protein]:NADP+ oxidoreductase (R04534)
   C00006 + C04619 <=> C00080 + C00005 + C05753  (cytoplasm)
   Genes: fabG [BSU15910] or efpI [BSU16870] or ytkK [BSU29420]

593. L-1-Pyrroline-3-hydroxy-5-carboxylate:NAD+ oxidoreductase (R04444)
   2 C00001 + C00003 + C04281 <=> C00080 + C00004 + C05947  (cytoplasm)
   Genes: rocA [BSU37780] or putC [BSU03210]

594. L-erythro-4-Hydroxyglutamate:NAD+ oxidoreductase (R05051)
   2 C00080 + C00004 + C05947 <=> C00001 + C00003 + C05938  (cytoplasm)
   Genes: rocA [BSU37780] or putC [BSU03210]

595. ADPribose ribophosphohydrolase (R01054)
   C00001 + C00301 => C00020 + C00117  (cytoplasm)
   Genes: nudF [BSU23610]

596. D-Ribose 1,5-phosphomutase (R01057)
   C00620 <=> C00117  (cytoplasm)
   Genes: deoB [BSU23500]

597. 5-Phosphoribosylamine:pyrophosphate phosphoribosyltransferase (R01072)
   C00001 + C00064 + C00119 => C00013 + C00025 + C03090  (cytoplasm)
   Genes: purF [BSU06490]

598. 5-Phospho-D-ribosylamine:glycine ligase (ADP-forming) (R04144)
   C00002 + C00037 + C03090 => C00009 + C00080 + C00008 + C03838  (cytoplasm)
   Genes: purD [BSU06530]

599. (3R)-3-Hydroxyoctanoyl-[acyl-carrier-protein]:NADP+ oxidoreductase (R04536)
   C00006 + C04620 <=> C00080 + C00005 + C05750  (cytoplasm)
   Genes: fabG [BSU15910] or efpI [BSU16870] or ytkK [BSU29420]

600. (3R)-3-Hydroxypalmitoyl-[acyl-carrier-protein]:NADP+ oxidoreductase (R04543)
   C00006 + C04633 <=> C00080 + C00005 + C05762  (cytoplasm)
   Genes: fabG [BSU15910] or efpI [BSU16870] or ytkK [BSU29420]

601. (3R)-3-Hydroxytetradecanoyl-[acyl-carrier-protein]:NADP+ (R04566)
   C00006 + C04688 <=> C00080 + C00005 + C05759  (cytoplasm)
   Genes: fabG [BSU15910] or efpI [BSU16870] or ytkK [BSU29420]

602. Dodecanoyl-[acyl-carrier protein]:malonyl-CoA (R04724)
   C00080 + C00004 + C05758 => C00003 + C05223  (cytoplasm)
   Genes: fabI [BSU11720] or yrpB [BSU26800]

603. dodecanoyl-[acyl-carrier-protein]:malonyl-[acyl-carrier-protein] (R04726)
   C00080 + C01209 + C05223 => C00011 + C00229 + C05759  (cytoplasm)
   Genes: (fabHA [BSU11330] and fabF [BSU11340]) or (fabHB [BSU10170] and fabF [BSU11340])

604. 2-methylbutanoyl-CoA:[acyl-carrier-protein] transferase (rxn05358), EC 2.3.1.0
   C00229 + C15980 <=> C00010 + cpd11495  (cytoplasm)
   Genes: fabD [BSU15900]

605. 4-methyl-3-oxo-hexanoyl-ACP:malonyl-[acyl-carrier-protein] C-acyltransferase (decarboxylating) (rxn05359), EC 2.3.1.0
   C00080 + C01209 + cpd11495 => C00011 + C00229 + cpd11496  (cytoplasm)
   Genes: (fabHA [BSU11330] and fabF [BSU11340]) or (fabHB [BSU10170] and fabF [BSU11340])

606. 4-methyl-3-oxo-hexanoyl-ACP:NADP+ oxidoreductase (rxn05360), EC 1.1.1.0
   C00080 + C00005 + cpd11496 <=> C00006 + cpd11497  (cytoplasm)
   Genes: fabG [BSU15910] or efpI [BSU16870] or ytkK [BSU29420]

607. 4-methyl-3-hydroxy-hexanoyl-ACP hydro-lyase (rxn05361), EC 4.2.1.0
   cpd11497 <=> C00001 + cpd11498  (cytoplasm)
   Genes: fabZ [BSU36370]

608. 4-methyl-trans-hex-2-enoyl-ACP:NADP+ oxidoreductase (A-specific) (rxn05362), EC 1.3.1.0
   C00080 + C00005 + cpd11498 => C00006 + cpd11499  (cytoplasm)
   Genes: fabL [BSU08650]

609. 4-methyl-hexanoyl-ACP:malonyl-[acyl-carrier-protein] C-acyltransferase (decarboxylating) (rxn05363), EC 2.3.1.0
   C00080 + C01209 + cpd11499 => C00011 + C00229 + cpd11500  (cytoplasm)
   Genes: (fabHA [BSU11330] and fabF [BSU11340]) or (fabHB [BSU10170] and fabF [BSU11340])

610. 6-methyl-3-oxo-octanoyl-ACP:NADP+ oxidoreductase (rxn05364), EC 1.1.1.0
   C00080 + C00005 + cpd11500 <=> C00006 + cpd11501  (cytoplasm)
   Genes: fabG [BSU15910] or efpI [BSU16870] or ytkK [BSU29420]

611. 6-methyl-3-hydroxy-octanoyl-ACP hydro-lyase (rxn05365), EC 4.2.1.0
   cpd11501 <=> C00001 + cpd11502  (cytoplasm)
   Genes: fabZ [BSU36370]

612. 6-methyl-trans-oct-2-enoyl-ACP:NADP+ oxidoreductase (A-specific) (rxn05366), EC 1.3.1.0
   C00080 + C00005 + cpd11502 => C00006 + cpd11503  (cytoplasm)
   Genes: fabL [BSU08650]

613. 6-methyl-octanoyl-ACP:malonyl-[acyl-carrier-protein] C-acyltransferase (decarboxylating) (rxn05367), EC 2.3.1.0
   C00080 + C01209 + cpd11503 => C00011 + C00229 + cpd11504  (cytoplasm)
   Genes: (fabHA [BSU11330] and fabF [BSU11340]) or (fabHB [BSU10170] and fabF [BSU11340])

614. 8-methyl-3-oxo-decanoyl-ACP:NADP+ oxidoreductase (rxn05368), EC 1.1.1.0
   C00080 + C00005 + cpd11504 <=> C00006 + cpd11505  (cytoplasm)
   Genes: fabG [BSU15910] or efpI [BSU16870] or ytkK [BSU29420]

615. 8-methyl-3-hydroxy-decanoyl-ACP hydro-lyase (rxn05369), EC 4.2.1.0
   cpd11505 <=> C00001 + cpd11506  (cytoplasm)
   Genes: fabZ [BSU36370]

616. 8-methyl-trans-dec-2-enoyl-ACP:NADP+ oxidoreductase (A-specific) (rxn05370), EC 1.3.1.0
   C00080 + C00005 + cpd11506 => C00006 + cpd11507  (cytoplasm)
   Genes: fabL [BSU08650]

617. 8-methyl-decanoyl-ACP:malonyl-[acyl-carrier-protein] C-acyltransferase (decarboxylating) (rxn05371), EC 2.3.1.0
   C00080 + C01209 + cpd11507 => C00011 + C00229 + cpd11508  (cytoplasm)
   Genes: (fabHA [BSU11330] and fabF [BSU11340]) or (fabHB [BSU10170] and fabF [BSU11340])

618. 10-methyl-3-oxo-dodecanoyl-ACP:NADP+ oxidoreductase (rxn05372), EC 1.1.1.0
   C00080 + C00005 + cpd11508 <=> C00006 + cpd11509  (cytoplasm)
   Genes: fabG [BSU15910] or efpI [BSU16870] or ytkK [BSU29420]

619. 10-methyl-3-hydroxy-dodecanoyl-ACP hydro-lyase (rxn05373), EC 4.2.1.0
   cpd11509 <=> C00001 + cpd11510  (cytoplasm)
   Genes: fabZ [BSU36370]

620. 10-methyl-trans-dodec-2-enoyl-ACP:NADP+ oxidoreductase (A-specific) (rxn05374), EC 1.3.1.0
   C00080 + C00005 + cpd11510 => C00006 + cpd11511  (cytoplasm)
   Genes: fabL [BSU08650]

621. 10-methyl-dodecanoyl-ACP:malonyl-[acyl-carrier-protein] C-acyltransferase (decarboxylating) (rxn05375), EC 2.3.1.0
   C00080 + C01209 + cpd11511 => C00011 + C00229 + cpd11512  (cytoplasm)
   Genes: (fabHA [BSU11330] and fabF [BSU11340]) or (fabHB [BSU10170] and fabF [BSU11340])

622. 12-methyl-3-oxo-tetra-decanoyl-ACP:NADP+ oxidoreductase (rxn05376), EC 1.1.1.0
   C00080 + C00005 + cpd11512 <=> C00006 + cpd11513  (cytoplasm)
   Genes: fabG [BSU15910] or efpI [BSU16870] or ytkK [BSU29420]

623. 12-methyl-3-hydroxy-tetra-decanoyl-ACP hydro-lyase (rxn05377), EC 4.2.1.0
   cpd11513 <=> C00001 + cpd11514  (cytoplasm)
   Genes: fabZ [BSU36370]

624. 12-methyl-trans-tetra-dec-2-enoyl-ACP:NADP+ oxidoreductase (A-specific) (rxn05378), EC 1.3.1.0
   C00080 + C00005 + cpd11514 => C00006 + cpd11515  (cytoplasm)
   Genes: fabL [BSU08650]

625. 12-methyl-tetra-decanoyl-ACP:malonyl-[acyl-carrier-protein] C-acyltransferase (decarboxylating) (rxn05379), EC 2.3.1.0
   C00080 + C01209 + cpd11515 => C00011 + C00229 + cpd11516  (cytoplasm)
   Genes: (fabHA [BSU11330] and fabF [BSU11340]) or (fabHB [BSU10170] and fabF [BSU11340])

626. 14-methyl-3-oxo-hexa-decanoyl-ACP:NADP+ oxidoreductase (rxn05380), EC 1.1.1.0
   C00080 + C00005 + cpd11516 <=> C00006 + cpd11517  (cytoplasm)
   Genes: fabG [BSU15910] or efpI [BSU16870] or ytkK [BSU29420]

627. 14-methyl-3-hydroxy-hexa-decanoyl-ACP hydro-lyase (rxn05381), EC 4.2.1.0
   cpd11517 <=> C00001 + cpd11518  (cytoplasm)
   Genes: fabZ [BSU36370]

628. 14-methyl-trans-hexa-dec-2-enoyl-ACP:NADP+ oxidoreductase (A-specific) (rxn05382), EC 1.3.1.0
   C00080 + C00005 + cpd11518 => C00006 + cpd11519  (cytoplasm)
   Genes: fabL [BSU08650]

629. 14-methyl-hexa-decanoyl-ACP:[acyl-carrier-protein] transferase (rxn05452), EC 2.3.1.0
   C00010 + cpd11519 <=> C00229 + cpd11434  (cytoplasm)
   Genes: fabD [BSU15900]

630. 3-methylbutanoyl-CoA:[acyl-carrier-protein] transferase (rxn05383), EC 2.3.1.0
   C00229 + C02939 <=> C00010 + cpd11520  (cytoplasm)
   Genes: fabD [BSU15900]

631. 3-methylbutanoyl-ACP:malonyl-[acyl-carrier-protein] C-acyltransferase (decarboxylating) (rxn05384), EC 2.3.1.0
   C00080 + C01209 + cpd11520 => C00011 + C00229 + cpd11521  (cytoplasm)
   Genes: (fabHA [BSU11330] and fabF [BSU11340]) or (fabHB [BSU10170] and fabF [BSU11340])

632. 5-methyl-3-oxo-hexanoyl-ACP:NADP+ oxidoreductase (rxn05385), EC 1.1.1.0
   C00080 + C00005 + cpd11521 <=> C00006 + cpd11522  (cytoplasm)
   Genes: fabG [BSU15910] or efpI [BSU16870] or ytkK [BSU29420]

633. 5-methyl-3-hydroxy-hexanoyl-ACP hydro-lyase (rxn05386), EC 4.2.1.0
   cpd11522 <=> C00001 + cpd11523  (cytoplasm)
   Genes: fabZ [BSU36370]

634. 5-methyl-trans-hex-2-enoyl-ACP:NADP+ oxidoreductase (A-specific) (rxn05387), EC 1.3.1.0
   C00080 + C00005 + cpd11523 => C00006 + cpd11524  (cytoplasm)
   Genes: fabL [BSU08650]

635. 5-methyl-hexanoyl-ACP:malonyl-[acyl-carrier-protein] C-acyltransferase (decarboxylating) (rxn05388), EC 2.3.1.0
   C00080 + C01209 + cpd11524 => C00011 + C00229 + cpd11525  (cytoplasm)
   Genes: (fabHA [BSU11330] and fabF [BSU11340]) or (fabHB [BSU10170] and fabF [BSU11340])

636. 7-methyl-3-oxo-octanoyl-ACP:NADP+ oxidoreductase (rxn05389), EC 1.1.1.0
   C00080 + C00005 + cpd11525 <=> C00006 + cpd11526  (cytoplasm)
   Genes: fabG [BSU15910] or efpI [BSU16870] or ytkK [BSU29420]

637. 7-methyl-3-hydroxy-octanoyl-ACP hydro-lyase (rxn05390), EC 4.2.1.0
   cpd11526 <=> C00001 + cpd11527  (cytoplasm)
   Genes: fabZ [BSU36370]

638. 7-methyl-trans-oct-2-enoyl-ACP:NADP+ oxidoreductase (A-specific) (rxn05391), EC 1.3.1.0
   C00080 + C00005 + cpd11527 => C00006 + cpd11528  (cytoplasm)
   Genes: fabL [BSU08650]

639. 7-methyl-octanoyl-ACP:malonyl-[acyl-carrier-protein] C-acyltransferase (decarboxylating) (rxn05392), EC 2.3.1.0
   C00080 + C01209 + cpd11528 => C00011 + C00229 + cpd11529  (cytoplasm)
   Genes: (fabHA [BSU11330] and fabF [BSU11340]) or (fabHB [BSU10170] and fabF [BSU11340])

640. 9-methyl-3-oxo-decanoyl-ACP:NADP+ oxidoreductase (rxn05393), EC 1.1.1.0
   C00080 + C00005 + cpd11529 <=> C00006 + cpd11530  (cytoplasm)
   Genes: fabG [BSU15910] or efpI [BSU16870] or ytkK [BSU29420]

641. 9-methyl-3-hydroxy-decanoyl-ACP hydro-lyase (rxn05394), EC 4.2.1.0
   cpd11530 <=> C00001 + cpd11531  (cytoplasm)
   Genes: fabZ [BSU36370]

642. 9-methyl-trans-dec-2-enoyl-ACP:NADP+ oxidoreductase (A-specific) (rxn05395), EC 1.3.1.0
   C00080 + C00005 + cpd11531 => C00006 + cpd11532  (cytoplasm)
   Genes: fabL [BSU08650]

643. 9-methyl-decanoyl-ACP:malonyl-[acyl-carrier-protein] C-acyltransferase (decarboxylating) (rxn05396), EC 2.3.1.0
   C00080 + C01209 + cpd11532 => C00011 + C00229 + cpd11533  (cytoplasm)
   Genes: (fabHA [BSU11330] and fabF [BSU11340]) or (fabHB [BSU10170] and fabF [BSU11340])

644. 11-methyl-3-oxo-dodecanoyl-ACP:NADP+ oxidoreductase (rxn05397), EC 1.1.1.0
   C00080 + C00005 + cpd11533 <=> C00006 + cpd11534  (cytoplasm)
   Genes: fabG [BSU15910] or efpI [BSU16870] or ytkK [BSU29420]

645. 11-methyl-3-hydroxy-dodecanoyl-ACP hydro-lyase (rxn05398), EC 4.2.1.0
   cpd11534 <=> C00001 + cpd11535  (cytoplasm)
   Genes: fabZ [BSU36370]

646. 11-methyl-trans-dodec-2-enoyl-ACP:NADP+ oxidoreductase (A-specific) (rxn05399), EC 1.3.1.0
   C00080 + C00005 + cpd11535 => C00006 + cpd11536  (cytoplasm)
   Genes: fabL [BSU08650]

647. 11-methyl-dodecanoyl-ACP:malonyl-[acyl-carrier-protein] C-acyltransferase (decarboxylating) (rxn05400), EC 2.3.1.0
   C00080 + C01209 + cpd11536 => C00011 + C00229 + cpd11537  (cytoplasm)
   Genes: (fabHA [BSU11330] and fabF [BSU11340]) or (fabHB [BSU10170] and fabF [BSU11340])

648. 13-methyl-3-oxo-tetra-decanoyl-ACP:NADP+ oxidoreductase (rxn05401), EC 1.1.1.0
   C00080 + C00005 + cpd11537 <=> C00006 + cpd11538  (cytoplasm)
   Genes: fabG [BSU15910] or efpI [BSU16870] or ytkK [BSU29420]

649. 13-methyl-3-hydroxy-tetra-decanoyl-ACP hydro-lyase (rxn05402), EC 4.2.1.0
   cpd11538 <=> C00001 + cpd11539  (cytoplasm)
   Genes: fabZ [BSU36370]

650. 13-methyl-trans-tetra-dec-2-enoyl-ACP:NADP+ oxidoreductase (A-specific) (rxn05403), EC 1.3.1.0
   C00080 + C00005 + cpd11539 => C00006 + cpd11540  (cytoplasm)
   Genes: fabL [BSU08650]

651. 13-methyl-tetra-decanoyl-ACP:malonyl-[acyl-carrier-protein] C-acyltransferase (decarboxylating) (rxn05404), EC 2.3.1.0
   C00080 + C01209 + cpd11540 => C00011 + C00229 + cpd11541  (cytoplasm)
   Genes: (fabHA [BSU11330] and fabF [BSU11340]) or (fabHB [BSU10170] and fabF [BSU11340])

652. 15-methyl-3-oxo-hexa-decanoyl-ACP:NADP+ oxidoreductase (rxn05405), EC 1.1.1.0
   C00080 + C00005 + cpd11541 <=> C00006 + cpd11542  (cytoplasm)
   Genes: fabG [BSU15910] or efpI [BSU16870] or ytkK [BSU29420]

653. 15-methyl-3-hydroxy-hexa-decanoyl-ACP hydro-lyase (rxn05406), EC 4.2.1.0
   cpd11542 <=> C00001 + cpd11543  (cytoplasm)
   Genes: fabZ [BSU36370]

654. 15-methyl-trans-hexa-dec-2-enoyl-ACP:NADP+ oxidoreductase (A-specific) (rxn05407), EC 1.3.1.0
   C00080 + C00005 + cpd11543 => C00006 + cpd11544  (cytoplasm)
   Genes: fabL [BSU08650]

655. 15-methyl-hexa-decanoyl-ACP:[acyl-carrier-protein] transferase (rxn05454), EC 2.3.1.0
   C00010 + cpd11544 <=> C00229 + cpd11432  (cytoplasm)
   Genes: fabD [BSU15900]

656. 2-methylpropionyl-CoA:[acyl-carrier-protein] transferase (rxn05408), EC 2.3.1.0
   C00630 + C00229 <=> C00010 + cpd11545  (cytoplasm)
   Genes: fabD [BSU15900]

657. 2-methylpropionyl-ACP:malonyl-[acyl-carrier-protein] C-acyltransferase (decarboxylating) (rxn05409), EC 2.3.1.0
   C00080 + C01209 + cpd11545 => C00011 + C00229 + cpd11546  (cytoplasm)
   Genes: (fabHA [BSU11330] and fabF [BSU11340]) or (fabHB [BSU10170] and fabF [BSU11340])

658. 4-methyl-3-oxo-pentanoyl-ACP:NADP+ oxidoreductase (rxn05410), EC 1.1.1.0
   C00080 + C00005 + cpd11546 <=> C00006 + cpd11547  (cytoplasm)
   Genes: fabG [BSU15910] or efpI [BSU16870] or ytkK [BSU29420]

659. 4-methyl-3-hydroxy-pentanoyl-ACP hydro-lyase (rxn05411), EC 4.2.1.0
   cpd11547 <=> C00001 + cpd11548  (cytoplasm)
   Genes: fabZ [BSU36370]

660. 4-methyl-trans-pent-2-enoyl-ACP:NADP+ oxidoreductase (A-specific) (rxn05412), EC 1.3.1.0
   C00080 + C00005 + cpd11548 => C00006 + cpd11549  (cytoplasm)
   Genes: fabL [BSU08650]

661. 4-methyl-pentanoyl-ACP:malonyl-[acyl-carrier-protein] C-acyltransferase (decarboxylating) (rxn05413), EC 2.3.1.0
   C00080 + C01209 + cpd11549 => C00011 + C00229 + cpd11550  (cytoplasm)
   Genes: (fabHA [BSU11330] and fabF [BSU11340]) or (fabHB [BSU10170] and fabF [BSU11340])

662. 6-methyl-3-oxo-heptanoyl-ACP:NADP+ oxidoreductase (rxn05414), EC 1.1.1.0
   C00080 + C00005 + cpd11550 <=> C00006 + cpd11551  (cytoplasm)
   Genes: fabG [BSU15910] or efpI [BSU16870] or ytkK [BSU29420]

663. 6-methyl-3-hydroxy-heptanoyl-ACP hydro-lyase (rxn05415), EC 4.2.1.0
   cpd11551 <=> C00001 + cpd11552  (cytoplasm)
   Genes: fabZ [BSU36370]

664. 6-methyl-trans-hept-2-enoyl-ACP:NADP+ oxidoreductase (A-specific) (rxn05416), EC 1.3.1.0
   C00080 + C00005 + cpd11552 => C00006 + cpd11553  (cytoplasm)
   Genes: fabL [BSU08650]

665. 6-methyl-heptanoyl-ACP:malonyl-[acyl-carrier-protein] C-acyltransferase (decarboxylating) (rxn05417), EC 2.3.1.0
   C00080 + C01209 + cpd11553 => C00011 + C00229 + cpd11554  (cytoplasm)
   Genes: (fabHA [BSU11330] and fabF [BSU11340]) or (fabHB [BSU10170] and fabF [BSU11340])

666. 8-methyl-3-oxo-nonanoyl-ACP:NADP+ oxidoreductase (rxn05418), EC 1.1.1.0
   C00080 + C00005 + cpd11554 <=> C00006 + cpd11555  (cytoplasm)
   Genes: fabG [BSU15910] or efpI [BSU16870] or ytkK [BSU29420]

667. 8-methyl-3-hydroxy-nonanoyl-ACP hydro-lyase (rxn05419), EC 4.2.1.0
   cpd11555 <=> C00001 + cpd11556  (cytoplasm)
   Genes: fabZ [BSU36370]

668. 8-methyl-trans-non-2-enoyl-ACP:NADP+ oxidoreductase (A-specific) (rxn05420), EC 1.3.1.0
   C00080 + C00005 + cpd11556 => C00006 + cpd11557  (cytoplasm)
   Genes: fabL [BSU08650]